AGORA2 Mycobacterium avium subsp paratuberculosis JQ5: Galactose metabolism
Organism: Mycobacterium avium subsp paratuberculosis JQ5
4 reactions and 9 genes.
Reactions are grouped by the subsystem they have in other AGORA2 strains.

- 2-Dehydro-3-deoxy-D-galactonate 6-phosphate <-> Glyceraldehyde 3-phosphate + Pyruvate in the cytoplasm. 2-dehydro-3-deoxy-6-phosphogalactonate aldolase (EC 4.1.2.21), encoded by WP_003875607.1 or GYW_RS0117980. MetaNetX MNXR55208.
- D-galactopyranose 1-phosphate + H+ + UTP <-> Diphosphate + UDP-D-galactose(2-) in the cytoplasm. Galactose-1-Phosphate Uridylyltransferase (EC 2.7.7.10, 2.7.7.64), encoded by WP_010950224.1 or GYW_RS0107850. Rhea 14212; KEGG R00502; MetaNetX MNXR100014.
- UDPglucose <-> UDP-D-galactose(2-) in the cytoplasm. UDPglucose 4-Epimerase (EC 5.1.3.2), encoded by WP_003873267.1 or GYW_RS0106060 or GYW_RS0108090 or GYW_RS0108310. KEGG R00291; MetaNetX MNXR105057.
- D-Glucose 1-phosphate + H+ + UTP <-> Diphosphate + UDPglucose in the cytoplasm. UTP-Glucose-1-Phosphate Uridylyltransferase (EC 2.7.7.9), encoded by GYW_RS0103695. MetaNetX MNXR69105.

Genes: WP_003875607.1, GYW_RS0117980, WP_010950224.1, GYW_RS0107850, GYW_RS0103695, WP_003873267.1, GYW_RS0106060, GYW_RS0108090, GYW_RS0108310